pentose phosphate pathway (non-oxidative branch) in an organism or community that the file does not name
Subsystem of GCA_000018045.1 (dienerlab/2026_strain_course), a genome-scale metabolic model of an organism or community that the file does not name. It holds 13 reactions and 7 genes.

1. D-ribose-5-phosphate aldose-ketose-isomerase (rxn00777_c0), EC 5.3.1.6
   ribose-5-phosphate ⇌ D-Ribulose5-phosphate  (cytosol)
   Genes: CP000822_1_3149 or CP000822_1_3554

2. D-Ribulose-5-phosphate 3-epimerase (rxn01116_c0), EC 5.1.3.1
   D-Ribulose5-phosphate ⇌ D-Xylulose5-phosphate  (cytosol)
   Genes: CP000822_1_3990

3. D-Fructose 6-phosphate:D-glyceraldehyde-3-phosphate glycolaldehyde transferase (rxn00785_c0), EC 2.2.1.1
   D-fructose-6-phosphate + Glyceraldehyde3-phosphate ⇌ D-Xylulose5-phosphate + D-Erythrose4-phosphate  (cytosol)
   Genes: CP000822_1_272 or CP000822_1_3579

4. Sedoheptulose-7-phosphate:D-glyceraldehyde-3-phosphate glycolaldehyde transferase (rxn01200_c0), EC 2.2.1.1
   Glyceraldehyde3-phosphate + Sedoheptulose7-phosphate ⇌ ribose-5-phosphate + D-Xylulose5-phosphate  (cytosol)
   Genes: CP000822_1_272 or CP000822_1_3579

5. sedoheptulose-7-phosphate:D-glyceraldehyde-3-phosphate glycolaldehydetransferase (rxn04443_c0), EC 2.2.1.1
   ribose-5-phosphate + Aminofructose 6-phosphate ⇌ Sedoheptulose7-phosphate + Iminoerythrose 4-phosphate  (cytosol)
   Genes: CP000822_1_272 or CP000822_1_3579

6. sedoheptulose-7-phosphate:D-glyceraldehyde-3-phosphate glyceronetransferase (rxn01333_c0), EC 2.2.1.2
   Glyceraldehyde3-phosphate + Sedoheptulose7-phosphate ⇌ D-fructose-6-phosphate + D-Erythrose4-phosphate  (cytosol)
   Genes: CP000822_1_273 or CP000822_1_2812

7. beta-D-Fructose 6-phosphate:D-glyceraldehyde-3-phosphate glycolaldehyde transferase (rxn15271_c0), EC 2.2.1.1
   Glyceraldehyde3-phosphate + 6-O-phosphonato-beta-D-fructofuranose ⇌ D-Xylulose5-phosphate + D-Erythrose4-phosphate  (cytosol)
   Genes: CP000822_1_272 or CP000822_1_3579

8. D-xylulose-5-phosphate:thiamin diphosphate glycolaldehydetransferase (rxn04676_c0), EC 2.2.1.1
   TPP + D-Xylulose5-phosphate ⇌ Glyceraldehyde3-phosphate + 2-(1,2-Dihydroxyethyl)-TPP  (cytosol)
   Genes: CP000822_1_272 or CP000822_1_3579

9. Sedoheptulose-7-phosphate:D-glyceraldehyde-3-phosphate glycolaldehyde transferase (rxn15228_c0), EC 2.2.1.1
   Glyceraldehyde3-phosphate + Sedoheptulose7-phosphate ⇌ D-Xylulose5-phosphate + alpha-D-Ribose 5-phosphate  (cytosol)
   Genes: CP000822_1_272 or CP000822_1_3579

10. D-ribose-5-phosphate aldose-ketose-isomerase (rxn15114_c0), EC 5.3.1.6
   alpha-D-Ribose 5-phosphate ⇌ D-Ribulose5-phosphate  (cytosol)
   Genes: CP000822_1_3149 or CP000822_1_3554

11. sedoheptulose-7-phosphate:D-glyceraldehyde-3-phosphate glycolaldehydetransferase (rxn15630_c0), EC 2.2.1.1
   Aminofructose 6-phosphate + alpha-D-Ribose 5-phosphate ⇌ Sedoheptulose7-phosphate + Iminoerythrose 4-phosphate  (cytosol)
   Genes: CP000822_1_272 or CP000822_1_3579

12. D-Sedoheptulose-7-phosphate:thiamin diphosphate glycolaldehydetransferase (rxn04678_c0), EC 2.2.1.1
   TPP + Sedoheptulose7-phosphate ⇌ ribose-5-phosphate + 2-(1,2-Dihydroxyethyl)-TPP  (cytosol)
   Genes: CP000822_1_272 or CP000822_1_3579

13. D-Sedoheptulose-7-phosphate:thiamin diphosphate glycolaldehydetransferase (rxn15640_c0), EC 2.2.1.1
   TPP + Sedoheptulose7-phosphate ⇌ 2-(1,2-Dihydroxyethyl)-TPP + alpha-D-Ribose 5-phosphate  (cytosol)
   Genes: CP000822_1_272 or CP000822_1_3579